Carbon fixation in photosynthetic organisms - Faecalibacterium prausnitzii L2-6
KEGG pathway fpr00710
Organism: Faecalibacterium prausnitzii L2-6 (Prokaryotes > Bacteria > Clostridia > Faecalibacterium)
The steps and any description are KEGG's general ones. This genome's genes are matched to them by orthology.
Class: Metabolism > Energy metabolism

## Reductive pentose phosphate cycle (Calvin cycle) (module M00165, partly present)
Step 1: CO2 + D-Ribulose 1,5-bisphosphate => 3-Phospho-D-glycerate. Reaction R00024. No gene is listed for this step.
Step 2: 3-Phospho-D-glycerate => 3-Phospho-D-glyceroyl phosphate. ATP + 3-Phospho-D-glycerate <=> ADP + 3-Phospho-D-glyceroyl phosphate (R01512, EC 2.7.2.3). Catalysed by phosphoglycerate kinase: FP2_02550.
Step 3: 3-Phospho-D-glyceroyl phosphate => D-Glyceraldehyde 3-phosphate. D-Glyceraldehyde 3-phosphate + Orthophosphate + NAD+ <=> 3-Phospho-D-glyceroyl phosphate + NADH + H+ (R01061, EC 1.2.1.12). Catalysed by glyceraldehyde 3-phosphate dehydrogenase (phosphorylating): FP2_02530.
Step 4: D-Glyceraldehyde 3-phosphate <=> Glycerone phosphate (R01015, EC 5.3.1.1). Catalysed by triosephosphate isomerase (TIM): FP2_02560.
Step 5: D-Glyceraldehyde 3-phosphate + Glycerone phosphate => D-Fructose 1,6-bisphosphate. D-Fructose 1,6-bisphosphate <=> Glycerone phosphate + D-Glyceraldehyde 3-phosphate (R01068, EC 4.1.2.13). Catalysed by fructose-bisphosphate aldolase, class II: FP2_25510.
Step 6: D-Fructose 1,6-bisphosphate => D-Fructose 6-phosphate. D-Fructose 1,6-bisphosphate + H2O <=> D-Fructose 6-phosphate + Orthophosphate (R00762, EC 3.1.3.11). Catalysed by fructose-1,6-bisphosphatase III: FP2_18140.
Step 7: D-Fructose 6-phosphate + D-Glyceraldehyde 3-phosphate <=> D-Erythrose 4-phosphate + D-Xylulose 5-phosphate (R01067, EC 2.2.1.1). Catalysed by transketolase: FP2_32120, FP2_32130.
Step 8: D-Erythrose 4-phosphate + Glycerone phosphate => Sedoheptulose 1,7-bisphosphate. Sedoheptulose 1,7-bisphosphate <=> Glycerone phosphate + D-Erythrose 4-phosphate (R01829, EC 4.1.2.13). Catalysed by fructose-bisphosphate aldolase, class II: FP2_25510.
Step 9: From the product of step 7: D-Erythrose 4-phosphate + D-Fructose 6-phosphate => Sedoheptulose 7-phosphate + D-Glyceraldehyde 3-phosphate. Reaction R08575. No gene is listed for this step.
Step 10: From the product of step 8: Sedoheptulose 1,7-bisphosphate => Sedoheptulose 7-phosphate. Reaction R01845. No gene is listed for this step.
Step 11: Sedoheptulose 7-phosphate + D-Glyceraldehyde 3-phosphate <=> D-Ribose 5-phosphate + D-Xylulose 5-phosphate (R01641, EC 2.2.1.1). Catalysed by transketolase: FP2_32120, FP2_32130.
Step 12: D-Ribose 5-phosphate <=> D-Ribulose 5-phosphate (R01056, EC 5.3.1.6). Catalysed by ribose 5-phosphate isomerase B: FP2_25820.
Step 13: From the product of step 11: D-Xylulose 5-phosphate => D-Ribulose 5-phosphate. D-Ribulose 5-phosphate <=> D-Xylulose 5-phosphate (R01529, EC 5.1.3.1). Catalysed by ribulose-phosphate 3-epimerase: FP2_12530.
Step 14: D-Ribulose 5-phosphate => D-Ribulose 1,5-bisphosphate. Reaction R01523. No gene is listed for this step.

## Further reactions
Pyruvate => Phosphoenolpyruvate. ATP + Pyruvate + Orthophosphate <=> AMP + Phosphoenolpyruvate + Diphosphate (R00206, EC 2.7.9.1). Catalysed by pyruvate, orthophosphate dikinase: FP2_11200.
Oxaloacetate => Phosphoenolpyruvate. ATP + Oxaloacetate <=> ADP + Phosphoenolpyruvate + CO2 (R00341, EC 4.1.1.49). Catalysed by phosphoenolpyruvate carboxykinase (ATP): FP2_13680.
